1550024.413 (emmamglass/ProbioticsAndWomensHealth): Selenocompound metabolism
Organism: Ruthenibacterium lactatiformans
8 reactions and 18 genes.
The model file names no subsystems; reactions are grouped by the subsystem or pathway that their identifiers have in BiGG, VMH, KEGG or MetaCyc, so a group may be only a fragment of its pathway.
Identifiers like mauu:NCTC10437_03774 are KEGG genes, often of other species, which seem to stand in for this genome's matching genes.

1. Hydrogen selenide:NADP+ oxidoreductase (rxn32752_c), EC 1.8.1.-, 1.8.1.9
   Selenite + 3 NADPH + 4 H+ ⇌ Selenide + 3 H2O + 3 NADP  (cytosol)
   Genes: mauu:NCTC10437_03774 or bprs:CK3_07190 or ibu:IB211_01046 or emt:CPZ25_015910

2. methaneselenol:NADP+ oxidoreductase (rxn16213_c), EC 1.8.1.9
   Methylselenic acid + 2 NADPH + 3 H+ ⇌ Methaneselenol + 2 H2O + 2 NADP  (cytosol)
   Genes: mauu:NCTC10437_03774 or bprs:CK3_07190 or ibu:IB211_01046 or emt:CPZ25_015910

3. Se-methyl-L-selenocysteine methaneselenol-lyase (deaminating; pyruvate-forming) (rxn16207_c), EC 4.4.1.16
   Se-Methylselenocysteine + H2O ⇌ NH3 + Pyruvate + Methaneselenol  (cytosol)
   Genes: acj:ACAM_0776

4. Selenocystathionine L-homocysteine-lyase (deaminating) (rxn03379_c), EC 4.4.1.8
   H2O + Selenocystathionine ⇌ NH3 + Pyruvate + Selenohomocysteine  (cytosol)
   Genes: fpra:CG447_08025

5. 5-methyltetrahydropteroyltri-L-glutamate:L-selenohomocysteine Se-methyltransferase (rxn16206_c), EC 2.1.1.13, 2.1.1.14
   5-Methyltetrahydropteroyltri-L-glutamate + Selenohomocysteine ⇌ Tetrahydropteroyltri-L-glutamate + Selenomethionine  (cytosol)
   Genes: eel:EUBELI_01383 or fpra:CG447_10185 or ate:Athe_2582

6. Selenomethionine methanethiol-lyase (deaminating) (rxn03263_c), EC 4.4.1.1, 4.4.1.11
   Selenomethionine + H2O ⇌ Methaneselenol + NH3 + 2-Oxobutyrate  (cytosol)
   Genes: acj:ACAM_0776

7. ATP:selenate adenylyltransferase (rxn23129_c), EC 2.7.7.4
   Selenate + ATP ⇌ PPi + Adenylylselenate  (cytosol)
   Genes: rpe:RPE_1761 or xau:Xaut_1400 or nio:NITINOP_1277 or siw:GH266_22315 or brq:CIT40_27720 or rpc:RPC_4017 or pmob:HG718_01310 or gbm:Gbem_1629

8. O-phosphorylhomoserine phosphate-lyase (adding selenocysteine) (rxn31264_c), EC 2.5.1.48
   O-Phosphorylhomoserine + Selenocysteine ⇌ Phosphate + Selenocystathionine  (cytosol)
   Genes: pbk:Back11_01110